Fatty acid biosynthesis in Mageeibacillus indolicus UPII9-5
Subsystem of KBase model GCF_000025225.2, a genome-scale metabolic model of Mageeibacillus indolicus UPII9-5. It holds 10 reactions and 7 genes.
The model file names no subsystems; reactions are grouped by the subsystem or pathway that their identifiers have in BiGG, VMH, KEGG or MetaCyc, so a group may be only a fragment of its pathway.

- NADP + R-3-hydroxypalmitoyl-acyl-carrierprotein- <=> NADPH + 3-oxohexadecanoyl-acp in the cytosol. (3R)-3-Hydroxypalmitoyl-[acyl-carrier-protein]:NADP+ oxidoreductase (EC 1.1.1.100, 2.3.1.85, 2.3.1.86), encoded by HMPREF0868_RS02360 and HMPREF0868_RS04015.
- NADP + D-3-Hydroxydodecanoyl-[acp] <=> NADPH + 3-oxododecanoyl-acp in the cytosol. (3R)-3-Hydroxydodecanoyl-[acyl-carrier-protein]:NADP+ oxidoreductase (EC 1.1.1.100, 2.3.1.85, 2.3.1.86), encoded by HMPREF0868_RS02360 and HMPREF0868_RS04015.
- NADP + (R)-3-Hydroxydecanoyl-[acyl-carrier protein] <=> NADPH + H+ + 3-oxodecanoyl-acp in the cytosol. (3R)-3-Hydroxydecanoyl-[acyl-carrier-protein]:NADP+ oxidoreductase (EC 1.1.1.100, 2.3.1.85, 2.3.1.86), encoded by HMPREF0868_RS02360 and HMPREF0868_RS04015.
- NADP + D-3-Hydroxyhexanoyl-[acp] <=> NADPH + 3-Oxohexanoyl-[acp] in the cytosol. (3R)-3-Hydroxyhexanoyl-[acyl-carrier-protein]:NADP+ oxidoreductase (EC 1.1.1.100, 2.3.1.85, 2.3.1.86), encoded by HMPREF0868_RS02360 and HMPREF0868_RS04015.
- ATP + CoA + hexadecenoate => PPi + AMP + Hexadecenoyl-CoA in the cytosol. fatty-acid--CoA ligase (hexadecenoate), peroxisomal, encoded by HMPREF0868_RS02855 and HMPREF0868_RS05405 and HMPREF0868_RS07130 and HMPREF0868_RS06285 and HMPREF0868_RS06810.
- NADP + (R)-3-Hydroxybutanoyl-[acyl-carrier protein] <=> NADPH + Acetoacetyl-ACP in the cytosol. (3R)-3-Hydroxybutanoyl-[acyl-carrier protein]:NADP+ oxidoreductase (EC 1.1.1.100, 2.3.1.85, 2.3.1.86), encoded by HMPREF0868_RS02360 and HMPREF0868_RS04015.
- CoA + CO2 + Acetoacetyl-ACP => Acetyl-CoA + Malonyl-acyl-carrierprotein- in the cytosol. FabH (EC 2.3.1.180), no gene assigned.
- ATP + CoA + Palmitate => PPi + AMP + H+ + Palmitoyl-CoA in the cytosol. Palmitate:CoA ligase (AMP-forming) (EC 6.2.1.3), encoded by HMPREF0868_RS02855 and HMPREF0868_RS05405 and HMPREF0868_RS07130 and HMPREF0868_RS06285 and HMPREF0868_RS06810.
- NADP + HMA <=> NADPH + 3-oxotetradecanoyl-acp in the cytosol. (3R)-3-Hydroxytetradecanoyl-[acyl-carrier-protein]:NADP+ oxidoreductase (EC 1.1.1.100, 2.3.1.85, 2.3.1.86), encoded by HMPREF0868_RS02360 and HMPREF0868_RS04015.
- NADP + (R)-3-Hydroxyoctanoyl-[acyl-carrier protein] <=> NADPH + H+ + 3-oxooctanoyl-acp in the cytosol. (3R)-3-Hydroxyoctanoyl-[acyl-carrier-protein]:NADP+ oxidoreductase (EC 1.1.1.100, 2.3.1.85, 2.3.1.86), encoded by HMPREF0868_RS02360 and HMPREF0868_RS04015.